One subsystem of 28035.9 (emmamglass/PATHGENN), a genome-scale metabolic model of Staphylococcus lugdunensis: 20 reactions and 5 genes.
The model file names no subsystems; reactions are grouped by the subsystem or pathway that their identifiers have in BiGG, VMH, KEGG or MetaCyc, so a group may be only a fragment of its pathway.
Gene identifiers with a prefix, such as abs:AZOBR_p1130155, appear to be sequence matches in KEGG and can belong to other species.

reaction | equation | compartment | EC | gene rule | PMID
glutathione-S-transferase | GSH + 2,3-Epoxyaflatoxin B1 ⇌ Aflatoxin B1exo-8,9-epoxide-GSH | cytosol | 2.5.1.18 | abs:AZOBR_p1130155 or sas:SAS0873 | -
1,1-Dichloroethylene-Epoxide:Glutathione S-(Chloroepoxyethyl)Transferase [2-(S-Glutathionyl)Acetyl-Chloride-Forming] | 2,2-Dichlorooxirane + GSH ⇌ 2-(S-Glutathionyl)acetyl chloride + Cl- + H+ | cytosol | 2.5.1.18 | abs:AZOBR_p1130155 or sas:SAS0873 | -
Trichloroethene:Glutathione S-(1,2-Dichlorovinyl)Transferase | TCE + GSH ⇌ DCVG + H+ + Cl- | cytosol | 2.5.1.18 | abs:AZOBR_p1130155 or sas:SAS0873 | -
2-(S-Glutathionyl)Acetyl-Chloride:Glutathione 2-(S-Glutathionyl)Acetyltransferase | GSH + 2-(S-Glutathionyl)acetyl chloride ⇌ 2-(S-Glutathionyl)acetyl glutathione + H+ + Cl- | cytosol | 2.5.1.18 | abs:AZOBR_p1130155 or sas:SAS0873 | -
Chloroacetyl-Chloride:Glutathione S-Chloroacetyltransferase | Chloroacetyl chloride + GSH ⇌ S-(2-Chloroacetyl)glutathione + H+ + Cl- | cytosol | 2.5.1.18 | abs:AZOBR_p1130155 or sas:SAS0873 | -
1-Nitro-5-Hydroxy-6-Glutathionyl-5,6-Dihydronaphthalene Glutathione-Lyase (Epoxide-Forming) | 1-Nitronaphthalene-5,6-oxide + GSH ⇌ 1-Nitro-5-hydroxy-6-glutathionyl-5,6-dihydronaphthalene | cytosol | 2.5.1.18 | abs:AZOBR_p1130155 or sas:SAS0873 | -
1-Nitro-7-Hydroxy-8-Glutathionyl-7,8-Dihydronaphthalene Glutathione-Lyase (Epoxide-Forming) | 1-Nitronaphthalene-7,8-oxide + GSH ⇌ 1-Nitro-7-hydroxy-8-glutathionyl-7,8-dihydronaphthalene | cytosol | 2.5.1.18 | abs:AZOBR_p1130155 or sas:SAS0873 | -
2,3-Dihydro-2-S-Glutathionyl-3-Hydroxy Bromobenzene Glutathione-Lyase (Epoxide-Forming) | Bromobenzene-2,3-oxide + GSH ⇌ 2,3-Dihydro-2-S-glutathionyl-3-hydroxy bromobenzene | cytosol | 2.5.1.18 | abs:AZOBR_p1130155 or sas:SAS0873 | -
7,8-dihydro-7-hydroxy-8-S-glutathionyl-benzo[a]pyrene hydrolase | Benzo[a]pyrene-cis-7,8-dihydrodiol + GSH ⇌ 7,8-Dihydro-7-hydroxy-8-S-glutathionyl-benzo[a]pyrene + H2O | cytosol | 2.5.1.18 | abs:AZOBR_p1130155 or sas:SAS0873 | -
(1S)-Hydroxy-(2S)-Glutathionyl-1,2-Dihydronaphthalene Glutathione-Lyase (Epoxide-Forming) | (1S,2R)-Naphthalene epoxide + GSH ⇌ (1S)-Hydroxy-(2S)-glutathionyl-1,2-dihydronaphthalene | cytosol | 2.5.1.18 | abs:AZOBR_p1130155 or sas:SAS0873 | -
S-(2,2-Dichloro-1-Hydroxy)Ethyl-Glutathione 2,2-Dichloroacetaldehyde-Lyase (Glutathione-Forming) | 2,2-Dichloroacetaldehyde + GSH ⇌ S-(2,2-Dichloro-1-hydroxy)ethyl glutathione | cytosol | 2.5.1.18 | abs:AZOBR_p1130155 or sas:SAS0873 | -
4,5-Dihydro-4-Hydroxy-5-S-Glutathionyl-Benzo[A]Pyrene Glutathione-Lyase (Epoxide-Forming) | Benzo[a]pyrene-4,5-oxide + GSH ⇌ 4,5-Dihydro-4-hydroxy-5-S-glutathionyl-benzo[a]pyrene | cytosol | 2.5.1.18 | abs:AZOBR_p1130155 or sas:SAS0873 | -
2-Bromoacetaldehyde:Glutathione S-(Formylmethyl)Transferase | 2-Bromoacetaldehyde + GSH ⇌ HBr + S-(Formylmethyl)glutathione + H+ | cytosol | 2.5.1.18 | abs:AZOBR_p1130155 or sas:SAS0873 | -
1,2-Dibromoethane:Glutathione Ethylenetransferase | 1,2-Dibromoethane + GSH ⇌ Glutathione episulfonium ion + H+ + 2 HBr | cytosol | 2.5.1.18 | abs:AZOBR_p1130155 or sas:SAS0873 | -
(1R)-Glutathionyl-(2R)-Hydroxy-1,2-Dihydronaphthalene Glutathione-Lyase (Epoxide-Forming) | GSH + (1S,2R)-Naphthalene epoxide ⇌ (1R)-Glutathionyl-(2R)-hydroxy-1,2-dihydronaphthalene | cytosol | 2.5.1.18 | abs:AZOBR_p1130155 or sas:SAS0873 | -
3,4-Dihydro-3-Hydroxy-4-S-Glutathionyl Bromobenzene Glutathione-Lyase (Epoxide-Forming) | Bromobenzene-3,4-oxide + GSH ⇌ 3,4-Dihydro-3-hydroxy-4-S-glutathionyl bromobenzene | cytosol | 2.5.1.18 | abs:AZOBR_p1130155 or sas:SAS0873 | -
1-Nitro-5-Glutathionyl-6-Hydroxy-5,6-Dihydronaphthalene Glutathione-Lyase (Epoxide-Forming) | GSH + 1-Nitronaphthalene-5,6-oxide ⇌ 1-Nitro-5-glutathionyl-6-hydroxy-5,6-dihydronaphthalene | cytosol | 2.5.1.18 | abs:AZOBR_p1130155 or sas:SAS0873 | -
(1R)-Hydroxy-(2R)-Glutathionyl-1,2-Dihydronaphthalene Glutathione-Lyase (Epoxide-Forming) | (1R,2S)-Naphthalene epoxide + GSH ⇌ (1R)-Hydroxy-(2R)-glutathionyl-1,2-dihydronaphthalene | cytosol | 2.5.1.18 | abs:AZOBR_p1130155 or sas:SAS0873 | -
1-Nitro-7-Glutathionyl-8-Hydroxy-7,8-Dihydronaphthalene Glutathione-Lyase (Epoxide-Forming) | GSH + 1-Nitronaphthalene-7,8-oxide ⇌ 1-Nitro-7-glutathionyl-8-hydroxy-7,8-dihydronaphthalene | cytosol | 2.5.1.18 | abs:AZOBR_p1130155 or sas:SAS0873 | -
Trichloroethanol:NAD+ oxidoreductase | Chloral hydrate + NADH + H+ ⇌ Trichloroethanol + H2O + NAD | cytosol | 1.1.1.1 | slg:SLGD_02225 or std:SPPN_10495 or reh:H16_B1699 | -

Subsystem: Metabolism of xenobiotics by cytochrome P450